Caffeine metabolism in an organism or community that the file does not name
Subsystem of S92_minglc_871_04-11-2021 (andreas-wagner-uzh/community-assembly-2022), a genome-scale metabolic model of an organism or community that the file does not name. It holds 4 reactions.
The model file names no subsystems; reactions are grouped by the subsystem or pathway that their identifiers have in BiGG, VMH, KEGG or MetaCyc, so a group may be only a fragment of its pathway.

1. rxn07757
   NADH + O2 + H+ + 3-Methylxanthine -> H2O + NAD + Formaldehyde + xan  (cytosol)

2. rxn07712
   S-Adenosyl-L-methionine + 7-Methylxanthine -> S-Adenosyl-homocysteine + Paraxanthine  (cytosol)

3. rxn07747
   NADH + O2 + H+ + Paraxanthine -> H2O + NAD + Formaldehyde + 7-Methylxanthine  (cytosol)

4. rxn07756
   NADPH + O2 + H+ + 7-Methylxanthine -> H2O + NADP + Formaldehyde + xan  (cytosol)